Geraniol degradation in Myxococcus xanthus (strain DK 1622)
Subsystem of Path2Models BMID000000140860, a genome-scale metabolic model of Myxococcus xanthus (strain DK 1622). It holds 13 reactions and 17 genes.
The model assigns no subsystems; reactions are grouped by the KEGG pathway of their KEGG reaction, so a group may be only a fragment of its pathway. Arrows are two-way because the pipeline did not curate directions.

- CoA + 5-methyl-3-oxo-4-hexenoyl-CoA <-> acetyl-CoA(4-) + 3-methylbut-2-enoyl-CoA in the intracellular. 3-methylcrotonyl-CoA:acetyl-CoA C-acyltransferase (EC 2.3.1.16), encoded by MXAN_RS24955 [MXAN_5135] or fadI [MXAN_5372].
- CoA + 7-methyl-3-oxooct-6-enoyl-CoA OK <-> acetyl-CoA(4-) + 5-methylhex-4-enoyl-CoA in the intracellular. 7-methyl-3-oxo-6-octenoyl-CoA:acetyl-CoA C-acyltransferase (EC 2.3.1.-, 2.3.1.16), encoded by MXAN_RS24955 [MXAN_5135] or fadI [MXAN_5372].
- FADH2 + (2E)-5-methylhexa-2,4-dienoyl-CoA <-> 5-methylhex-4-enoyl-CoA + FAD in the intracellular. R08092 (EC 1.3.99.-), encoded by MXAN_RS02055 [MXAN_0422] or MXAN_RS18240 [MXAN_3760] or MXAN_RS18410 [MXAN_3795] or pigA [MXAN_4304] or MXAN_RS27215 [MXAN_5616].
- 2 H(+) + 3-(4-methylpent-3-en-1-yl)pent-2-enedioyl-CoA + ADP + phosphate <-> ATP + bicarbonate + Geranoyl-CoA in the intracellular. Geranoyl-CoA:carbon-dioxide ligase (ADP-forming) (EC 6.4.1.5), encoded by MXAN_RS00410 [MXAN_0081] or MXAN_RS00415 [MXAN_0082].
- AH2 + Geranoyl-CoA <-> citronellyll-CoA + an oxidized electron acceptor in the intracellular. R08089 (EC 1.3.99.-), encoded by MXAN_RS14380 [MXAN_2969].
- H2O + (2E)-5-methylhexa-2,4-dienoyl-CoA <-> 3-hydroxy-5-methylhex-4-enoyl-CoA in the intracellular. 3-hydroxy-5-methylhex-4-enoyl-CoA hydro-lyase (EC 4.2.1.-, 4.2.1.17), encoded by MXAN_RS09865 [MXAN_2034] or fadJ [MXAN_5371] or MXAN_RS28310 [MXAN_5841] or MXAN_RS33820 [MXAN_6987].
- H(+) + NADH(2-) + 5-methyl-3-oxo-4-hexenoyl-CoA <-> 3-hydroxy-5-methylhex-4-enoyl-CoA + NAD(+) in the intracellular. 3-hydroxy-5-methylhex-4-enoyl-CoA:NAD+ oxidoreductase (EC 1.1.1.35), encoded by fadJ [MXAN_5371] or MXAN_RS33820 [MXAN_6987].
- H2O + (R)-(+)-citronellal + NAD(+) <-> H(+) + H(+) + NADH(2-) + citronellate in the intracellular. R08087 (EC 1.2.1.-), encoded by MXAN_RS00395 [MXAN_0078] or MXAN_RS35375 [MXAN_7310].
- H2O + (S)-(-)-citronellal + NAD(+) <-> H(+) + H(+) + NADH(2-) + citronellate in the intracellular. R08096 (EC 1.2.1.-), encoded by MXAN_RS00395 [MXAN_0078] or MXAN_RS35375 [MXAN_7310].
- (R)-(+)-citronellol + NAD(+) <-> H(+) + NADH(2-) + (R)-(+)-citronellal in the intracellular. alcohol dehydrogenase [NAD(P)+] (EC 1.1.1.-), encoded by MXAN_RS00395 [MXAN_0078] or MXAN_RS35375 [MXAN_7310].
- H(+) + (R)-(+)-citronellal + NADPH <-> NADP(+) + (R)-(+)-citronellol in the intracellular. R08084 (EC 1.1.1.183), encoded by MXAN_RS00395 [MXAN_0078] or MXAN_RS35375 [MXAN_7310].
- H(+) + NADH(2-) + (S)-(-)-citronellal <-> NAD(+) + (S)-(-)-citronellol in the intracellular. alcohol dehydrogenase [NAD(P)+] (EC 1.1.1.-), encoded by MXAN_RS00395 [MXAN_0078] or MXAN_RS35375 [MXAN_7310].
- 4 H(+) + acetate + 7-methyl-3-oxooct-6-enoyl-CoA OK <-> 4 H(+) + 3-hydroxy-3-(4-methylpent-3-en-1-yl)glutaryl-CoA(5-) in the intracellular. 3-hydroxy-3-(4-methylpent-3-en-1-yl)glutaryl-CoA acetate-lyase (7-methyl-3-oxooct-6-enoyl-CoA-forming) (EC 4.1.3.26, 4.1.3.4), encoded by MXAN_RS18210 [MXAN_3753].